Glycosylphosphatidylinositol (GPI)-anchor biosynthesis in Homo sapiens
Subsystem of Generic genome-scale metabolic model of Homo sapiens (QuantitativeBiology/ai-hackathon-humangem), a genome-scale metabolic model of Homo sapiens. It holds 31 reactions and 27 genes.

1. phosphatidylinositol N-acetylglucosaminyltransferase (PI pool) (MAR07185), EC 2.4.1.198
   PI pool + UDP-N-acetylglucosamine -> H+ + N-acetyl-D-glucosaminylphosphatidylinositol + UDP  (endoplasmic reticulum)
   Genes: (PIGQ and PIGH and PIGC and PIGA) or PYURF or PIGP or PIGY

2. phosphatidylinositol glycan anchor biosynthesis class L (MAR07186), EC 3.5.1.89
   H2O + N-acetyl-D-glucosaminylphosphatidylinositol -> 6-(alpha-D-glucosaminyl)-1-phosphatidyl-1D-myo-inositol + acetate  (endoplasmic reticulum)
   Genes: PIGL

3. phosphatidylinositol glycan anchor biosynthesis class W (MAR07187), EC 2.3.-.-
   6-(alpha-D-glucosaminyl)-1-phosphatidyl-1D-myo-inositol + palmitoyl-CoA -> CoA + glucosaminyl-acylphosphatidylinositol  (endoplasmic reticulum)
   Genes: PIGW

4. dolichyl-phosphate-D-mannose to dolichyl-phosphate conversion (MAR08383), EC 2.4.1.-
   dolichyl-phosphate-D-mannose + glucosaminyl-acylphosphatidylinositol -> dolichyl-phosphate + H+ + mgacpail heparan sulfate  (endoplasmic reticulum)
   Genes: PIGM and PIGX

5. phosphatidylinositol glycan anchor biosynthesis class V (MAR08384), EC 2.4.1.-
   dolichyl-phosphate-D-mannose + mgacpail heparan sulfate -> dolichyl-phosphate + H+ + m2gacpail heparan sulfate  (endoplasmic reticulum)
   Genes: PIGV

6. phosphatidylinositol glycan anchor biosynthesis class B (MAR08385), EC 2.4.1.-
   dolichyl-phosphate-D-mannose + m2gacpail heparan sulfate -> dolichyl-phosphate + H+ + m3gacpail heparan sulfate  (endoplasmic reticulum)
   Genes: PIGB

7. m3gacpail heparan sulfate to 1,2-diacylglycerol-LD-PE pool conversion (MAR08393)
   m3gacpail heparan sulfate + PE-LD pool -> 1,2-diacylglycerol-LD-PE pool + em3gacpail heparan sulfate  (endoplasmic reticulum)
   Genes: PIGF or PIGO or PIGG

8. em3gacpail heparan sulfate to 1,2-diacylglycerol-LD-PE pool conversion (MAR08395)
   em3gacpail heparan sulfate + PE-LD pool -> 1,2-diacylglycerol-LD-PE pool + emem2gacpail heparan sulfate  (endoplasmic reticulum)
   Genes: PIGF or PIGG

9. phosphatidylinositol glycan anchor biosynthesis class N (MAR08399), EC 2.7.-.-
   emem2gacpail heparan sulfate + PE-LD pool -> 1,2-diacylglycerol-LD-PE pool + gpi heparan sulfate  (endoplasmic reticulum)
   Genes: PIGN

10. glycophosphatidylinositol... to gpi_prot heparan sulfate conversion (MAR08404), EC 2.6.1.-
   glycophosphatidylinositol-(GPI)-anchored-protein-precursor + gpi heparan sulfate -> gpi_prot heparan sulfate + gpi_sig  (endoplasmic reticulum)
   Genes: PIGS and PIGU and PIGT and PIGK and GPAA1

11. post-GPI attachment to proteins inositol deacylase (gpi_prot heparan sulfate) (MAR08405), EC 3.1.-.-
   gpi_prot heparan sulfate + H2O -> dgpi_prot heparan sulfate + H+ + palmitate  (endoplasmic reticulum)
   Genes: PGAP1

12. phosphatidylinositol glycan anchor biosynthesis class N (MAR08397), EC 2.7.-.-
   em3gacpail heparan sulfate + PE-LD pool -> 1,2-diacylglycerol-LD-PE pool + em2emgacpail heparan sulfate  (endoplasmic reticulum)
   Genes: PIGN

13. phosphatidylinositol glycan anchor biosynthesis class Z (MAR08390), EC 2.4.1.-
   dolichyl-phosphate-D-mannose + em2emgacpail heparan sulfate -> dolichyl-phosphate + H+ + mem2emgacpail heparan sulfate  (endoplasmic reticulum)
   Genes: PIGZ

14. glycophosphatidylinositol-(GPI)-anchored-protein-precursor to gpi_sig conversion (MAR08407), EC 2.6.1.-
   glycophosphatidylinositol-(GPI)-anchored-protein-precursor + mem2emgacpail heparan sulfate -> gpi_sig + mem2emgacpail_prot heparan sulfate  (endoplasmic reticulum)
   Genes: PIGS and PIGU and PIGT and PIGK and GPAA1

15. em2emgacpail heparan sulfate to 1,2-diacylglycerol-LD-PE pool conversion (MAR08398)
   em2emgacpail heparan sulfate + PE-LD pool -> 1,2-diacylglycerol-LD-PE pool + gpi heparan sulfate  (endoplasmic reticulum)
   Genes: PIGF or PIGG

16. em2emgacpail heparan sulfate to em2emgacpail_prot heparan sulfate conversion (MAR08402), EC 2.6.1.-
   em2emgacpail heparan sulfate + glycophosphatidylinositol-(GPI)-anchored-protein-precursor -> em2emgacpail_prot heparan sulfate + gpi_sig  (endoplasmic reticulum)
   Genes: PIGS and PIGU and PIGT and PIGK and GPAA1

17. post-GPI attachment to proteins inositol deacylase (MAR08403), EC 3.1.-.-
   em2emgacpail_prot heparan sulfate + H2O -> dem2emgacpail_prot heparan sulfate + H+ + palmitate  (endoplasmic reticulum)
   Genes: PGAP1

18. phosphatidylinositol glycan anchor biosynthesis class N (m3gacpail heparan sulfate) (MAR08394), EC 2.7.-.-
   m3gacpail heparan sulfate + PE-LD pool -> 1,2-diacylglycerol-LD-PE pool + m2emgacpail heparan sulfate  (endoplasmic reticulum)
   Genes: PIGN

19. phosphatidylinositol glycan anchor biosynthesis class Z (MAR08389), EC 2.4.1.-
   dolichyl-phosphate-D-mannose + m2emgacpail heparan sulfate -> dolichyl-phosphate + H+ + m3emgacpail heparan sulfate  (endoplasmic reticulum)
   Genes: PIGZ

20. m3emgacpail heparan sulfate to 1,2-diacylglycerol-LD-PE pool conversion (MAR08401)
   m3emgacpail heparan sulfate + PE-LD pool -> 1,2-diacylglycerol-LD-PE pool + mem2emgacpail heparan sulfate  (endoplasmic reticulum)
   Genes: PIGF or PIGO or PIGG

21. m2emgacpail heparan sulfate to 1,2-diacylglycerol-LD-PE pool conversion (MAR08396)
   m2emgacpail heparan sulfate + PE-LD pool -> 1,2-diacylglycerol-LD-PE pool + em2emgacpail heparan sulfate  (endoplasmic reticulum)
   Genes: PIGF or PIGO or PIGG

22. glycophosphatidylinositol-(GPI)-anchored-protein-precursor to gpi_sig conversion (MAR08406), EC 2.6.1.-
   glycophosphatidylinositol-(GPI)-anchored-protein-precursor + m3gacpail heparan sulfate -> gpi_sig + m3gacpail_prot heparan sulfate  (endoplasmic reticulum)
   Genes: PIGS and PIGU and PIGT and PIGK and GPAA1

23. phosphatidylinositol glycan anchor biosynthesis class N (m2gacpail heparan sulfate) (MAR08392), EC 2.7.-.-
   m2gacpail heparan sulfate + PE-LD pool -> 1,2-diacylglycerol-LD-PE pool + memgacpail heparan sulfate  (endoplasmic reticulum)
   Genes: PIGN

24. phosphatidylinositol glycan anchor biosynthesis class B (MAR08388), EC 2.4.1.-
   dolichyl-phosphate-D-mannose + memgacpail heparan sulfate -> dolichyl-phosphate + H+ + m2emgacpail heparan sulfate  (endoplasmic reticulum)
   Genes: PIGB

25. phosphatidylinositol glycan anchor biosynthesis class N (mgacpail heparan sulfate) (MAR08391), EC 2.7.-.-
   mgacpail heparan sulfate + PE-LD pool -> 1,2-diacylglycerol-LD-PE pool + emgacpail heparan sulfate  (endoplasmic reticulum)
   Genes: PIGN

26. phosphatidylinositol glycan anchor biosynthesis class V (MAR08387), EC 2.4.1.-
   dolichyl-phosphate-D-mannose + emgacpail heparan sulfate -> dolichyl-phosphate + H+ + memgacpail heparan sulfate  (endoplasmic reticulum)
   Genes: PIGV

27. glycoprotein-phosphatidylinositol phosphatidohydrolase (MAR07188), EC 3.1.4.50
   6-(alpha-D-glucosaminyl)-1-phosphatidyl-1D-myo-inositol + H2O -> 6-(alpha-D-glucosaminyl)-1D-myo-inositol + 2 H+ + phosphatidate-LD-PI pool  (endoplasmic reticulum)
   Genes: GPLD1

28. dolichyl-beta-D-mannosyl-phosphate:protein-serine O-D-mannosyltransferase (MAR08378), EC 2.4.1.109
   dolichyl-phosphate + H+ + O-D-mannosylprotein <-> [protein]-L-serine + dolichyl-phosphate-D-mannose  (cytosol)
   Genes: POMT2 or POMT1

29. phosphatidylinositol N-acetylglucosaminyltransferase (PI pool) (MAR08379), EC 2.4.1.198
   PI pool + UDP-N-acetylglucosamine -> H+ + N-acetyl-D-glucosaminylphosphatidylinositol + UDP  (cytosol)
   Genes: (PIGQ and PIGH and PIGC and PIGA) or PYURF or PIGP or PIGY

30. phosphatidylinositol glycan anchor biosynthesis class L (MAR08380), EC 3.5.1.89
   H2O + N-acetyl-D-glucosaminylphosphatidylinositol -> 6-(alpha-D-glucosaminyl)-1-phosphatidyl-1D-myo-inositol + acetate  (cytosol)
   Genes: PIGL

31. phosphatidylinositol glycan anchor biosynthesis class W (MAR08381), EC 2.3.-.-
   6-(alpha-D-glucosaminyl)-1-phosphatidyl-1D-myo-inositol + palmitoyl-CoA -> CoA + glucosaminyl-acylphosphatidylinositol  (cytosol)
   Genes: PIGW

Genes: PIGQ, PIGH, PIGC, PIGA, PYURF, PIGP, PIGY, PIGL, PIGW, GPLD1, POMT2, POMT1, PIGM, PIGX, PIGV, PIGB, PIGZ, PIGN, PIGF, PIGO, PIGG, PIGS, PIGU, PIGT, PIGK, GPAA1, PGAP1